One subsystem of filtered-Reactions.tbl (DriesClose/Validation-PaRMMoSaHN), a genome-scale metabolic model of an organism or community that the file does not name: 8 reactions and 4 genes.

1. L-homocysteine hydrogen-sulfide-lyase (deaminating; 2-oxobutanoate-forming), EC 4.4.1.2
   H2O + Homocysteine -> H+ + NH3 + 2-Oxobutyrate + H2S  (cytosol)
   Genes: KMAKEL_01360 or KMAKEL_02960 or KMAKEL_12675

2. L-serine hydro-lyase (adding hydrogen sulfide, L-cysteine-forming), EC 4.2.1.22, 4.2.1.21
   H+ + L-Serine + H2S <-> H2O + L-Cysteine  (cytosol)
   Genes: KMAKEL_12665

3. L-Cysteine hydrogen-sulfide-lyase (deaminating; pyruvate-forming), EC 4.4.1.1, 4.2.1.15
   H2O + L-Cysteine -> Pyruvate + H+ + NH3 + H2S  (cytosol)
   Genes: KMAKEL_01360 or KMAKEL_02960

4. L-homocysteine hydrogen-sulfide-lyase, EC 4.4.1.2
   Homocysteine <-> H+ + H2S + 2-Aminobut-2-enoate  (cytosol)
   Genes: KMAKEL_01360 or KMAKEL_02960 or KMAKEL_12675

5. 2-Aminobut-2-enoate aminohydrolase (spontaneous), EC 4.4.1.2
   H2O + 2-Aminobut-2-enoate -> NH3 + 2-Oxobutyrate  (cytosol)
   Genes: KMAKEL_01360 or KMAKEL_02960 or KMAKEL_12675

6. L-Serine hydro-lyase (adding homocysteine), EC 4.2.1.22, 4.2.1.21
   L-Serine + Homocysteine <-> H2O + Cystathionine  (cytosol)
   Genes: KMAKEL_12665

7. L-Serine hydro-lyase (adding homocysteine), EC 4.2.1.22, 4.2.1.21
   L-Serine + Selenohomocysteine <-> H2O + Selenocystathionine  (cytosol)
   Genes: KMAKEL_12665

8. L-serine hydro-lyase (adding homocysteine; L-cystathionine-forming), EC 4.2.1.22, 4.2.1.21
   L-Serine + Homocysteine <-> H2O + (2R)-2-azaniumyl-4-{[(2R)-2-azaniumyl-2-carboxylatoethyl]sulfanyl}butanoate  (cytosol)
   Genes: KMAKEL_12665

Subsystem: hydrogen sulfide biosynthesis II (mammalian)